AGORA2 Rikenellaceae nov ERR2221110: genome-scale metabolic model of Rikenellaceae nov ERR2221110 (version 2.01)
AGORA2 reconstructs the metabolism of human-associated microbes: drafts from KBase/ModelSEED refined with the DEMETER pipeline (Heinken et al. 2023, PMID 36658342).

The model has 907 reactions, 915 metabolites and 376 genes. Metabolites by compartment: cytosol 781, extracellular space 67, periplasm 67.

Subsystems (reactions, genes):
- Glycerophospholipid metabolism: 144, 13
- Transport, periplasmatic: 139, 0
- Fatty acid synthesis: 103, 9
- Exchange/demand reaction: 73, 97
- Cell wall biosynthesis: 46, 17
- Nucleotide interconversion: 40, 19
- Lipopolysaccharide biosynthesis: 30, 10
- Glycolysis/gluconeogenesis: 21, 17
- Folate metabolism: 19, 13
- Peptide metabolism: 18, 3
- Terpenoid backbone biosynthesis: 14, 8
- NAD metabolism: 13, 9
- Methionine and cysteine metabolism: 12, 9
- Ubiquinone and other terpenoid-quinone biosynthesis: 12, 0
- Glycine, serine, alanine, and threonine metabolism: 12, 16
- Purine synthesis: 11, 10
- Pyrimidine synthesis: 11, 14
- Vitamin B6 metabolism: 10, 7
- Citric acid cycle: 10, 11
- CoA synthesis: 9, 7
- Vitamin B2 metabolism: 9, 8
- Pentose phosphate pathway: 9, 8
- Pyruvate metabolism: 8, 9
- Glutamate metabolism: 8, 8
- Purine catabolism: 7, 5
- Thiamine metabolism: 7, 5
- Phenylalanine metabolism: 7, 7
- Arginine and proline metabolism: 6, 6
- Vitamin B12 metabolism: 6, 0
- Reactions with no subsystem: 6, 0
- Valine, leucine, and isoleucine metabolism: 6, 2
- Aminosugar metabolism: 5, 3
- Alanine and aspartate metabolism: 5, 5
- Pyrimidine catabolism: 5, 4
- Lysine metabolism: 5, 4
- Propanoate metabolism: 4, 8
- Beta-alanine metabolism: 4, 2
- Nucleotide salvage pathway: 4, 3
- Cholesterol metabolism: 4, 3
- Fructose and mannose metabolism: 4, 5
- Histidine metabolism: 4, 4
- Glutathione metabolism: 3, 4
- Tryptophan metabolism: 3, 2
- Urea cycle: 3, 2
- Fatty acid oxidation: 2, 3
- Butanoate metabolism: 2, 2
- Nucleotide sugar metabolism: 2, 2
- Galactose metabolism: 2, 3
- Starch and sucrose metabolism: 2, 3
- Unassigned: 2, 3
- ROS detoxification: 2, 3
- Aminobenzoate degradation: 1, 2
- Pentose and glucuronate interconversions: 1, 1
- Benzoate degradation: 1, 1
- Methane metabolism: 1, 3
- Heme synthesis: 1, 1
- Nitrogen metabolism: 1, 0
- tRNA Charging: 1, 1
- Glyoxylate and dicarboxylate metabolism: 1, 1
- Tetrahydrobiopterin metabolism: 1, 1
- Miscellaneous: 1, 0
- Drug metabolism: 1, 0
- Others: 1, 1
- Sulfur metabolism: 1, 1
- Tyrosine metabolism: 1, 2